16bestgem Phytophthora infestans: noradrenaline and adrenaline degradation
Organism: Phytophthora infestans
4 reactions and 12 genes.

reaction | equation | compartment | EC | gene rule | PMID
RXN-10906: S-Adenosyl-L-methionine:catechol O-methyltransferase | S-adenosyl-L-methionine + (R)-noradrenaline -> normetanephrine + S-adenosyl-L-homocysteine + H+ | cytosol | - | (PITG_18508T0 and PITG_00750T0 and PITG_12312T0 and PITG_22432T0 and PITG_12311T0 and PITG_05067T0 and PITG_00799T0) or (PITG_14297T0 and PITG_18511T0 and PITG_18501T0 and PITG_14529T0 and PITG_14084T0) | -
RXN-10909: S-Adenosyl-L-methionine:catechol O-methyltransferase | S-adenosyl-L-methionine + (R)-adrenaline -> metanephrine + S-adenosyl-L-homocysteine + H+ | cytosol | - | (PITG_18508T0 and PITG_00750T0 and PITG_12312T0 and PITG_22432T0 and PITG_12311T0 and PITG_05067T0 and PITG_00799T0) or (PITG_14297T0 and PITG_18511T0 and PITG_18501T0 and PITG_14529T0 and PITG_14084T0) | -
RXN-10914: 3,4-dihydroxyphenylglycol O-methyltransferase | S-adenosyl-L-methionine + 3,4-dihydroxyphenylglycol -> 3-methoxy-4-hydroxyphenylglycol + S-adenosyl-L-homocysteine + H+ | cytosol | - | (PITG_18508T0 and PITG_00750T0 and PITG_12312T0 and PITG_22432T0 and PITG_12311T0 and PITG_05067T0 and PITG_00799T0) or (PITG_14297T0 and PITG_18511T0 and PITG_18501T0 and PITG_14529T0 and PITG_14084T0) | -
RXN-10916: 3,4-dihydroxymandelate O-methyltransferase | S-adenosyl-L-methionine + 3,4-dihydroxymandelate -> vanillylmandelate + S-adenosyl-L-homocysteine + H+ | cytosol | - | (PITG_18508T0 and PITG_00750T0 and PITG_12312T0 and PITG_22432T0 and PITG_12311T0 and PITG_05067T0 and PITG_00799T0) or (PITG_14297T0 and PITG_18511T0 and PITG_18501T0 and PITG_14529T0 and PITG_14084T0) | -

Genes: PITG_18508T0, PITG_00750T0, PITG_12312T0, PITG_22432T0, PITG_12311T0, PITG_05067T0, PITG_00799T0, PITG_14297T0, PITG_18511T0, PITG_18501T0, PITG_14529T0, PITG_14084T0